A KEGG organism pathway
Organism: Trichoplax adhaerens (placozoan) (Eukaryotes > Animals > other Eumetazoa > Placozoans)
Projected from a reference pathway through KEGG orthologs, so not all of it need apply to this organism.

Reactions:
epsilon-Caprolactone => 6-Hydroxyhexanoic acid. epsilon-Caprolactone + H2O <=> 6-Hydroxyhexanoic acid (R03751, EC 3.1.1.17). Catalysed by gluconolactonase: TRIADDRAFT_54463.
6-Hydroxyhexanoic acid => Adipate semialdehyde. 6-Hydroxyhexanoic acid + NADP+ <=> Adipate semialdehyde + NADPH + H+ (R05231, EC 1.1.1.2). Catalysed by alcohol dehydrogenase (NADP+): TRIADDRAFT_29280, TRIADDRAFT_34823, TRIADDRAFT_50776.
1-Hydroxymethylnaphthalene => 1-Naphthaldehyde. 1-Hydroxymethylnaphthalene + NAD+ <=> 1-Naphthaldehyde + NADH + H+ (R06917, EC 1.1.1.1). Catalysed by S-(hydroxymethyl)glutathione dehydrogenase / alcohol dehydrogenase: TRIADDRAFT_55892; alcohol dehydrogenase, propanol-preferring: TRIADDRAFT_29716.
(2-Naphthyl)methanol => 2-Naphthaldehyde. (2-Naphthyl)methanol + NAD+ <=> 2-Naphthaldehyde + NADH + H+ (R06927, EC 1.1.1.1). Catalysed by S-(hydroxymethyl)glutathione dehydrogenase / alcohol dehydrogenase: TRIADDRAFT_55892; alcohol dehydrogenase, propanol-preferring: TRIADDRAFT_29716.

Name of this pathway: Degradation of aromatic compounds - Trichoplax adhaerens (placozoan)
KEGG pathway tad01220
Class: Pathway map

Microorganisms are known to be capable of degrading diverse chemical substances including man-made chemicals in the environment that are mostly aromatic compounds. This diagram illustrates combination patterns of reaction modules for biodegradation of aromatic compounds, consisting of three main types of ring dihydroxylation modules, followed by meta- or ortho-cleavage modules, together with an optional preprocessing module for converting methyl group to carboxyl group on the aromatic ring.
